A KEGG organism pathway
Organism: Crateriforma spongiae (Prokaryotes > Bacteria > Planctomycetota > Crateriforma)
Genes are placed on KEGG's reference pathway by orthology. The organism may not use every step.
Only part of this genome's gene assignments is listed here. (part 3 of 3)

Further reactions
* Dethiobiotin <=> Biotin. Dethiobiotin + Sulfur donor + 2 S-Adenosyl-L-methionine + 2 e- + 2 H+ <=> Biotin + 2 L-Methionine + 2 5'-Deoxyadenosine (R01078, EC 2.8.1.6). Catalysed by biotin synthase: bioB (ACLV6H_16905).
* ADP-glucose <=> Amylose. ADP-glucose + Amylose <=> ADP + Amylose (R02421, EC 2.4.1.21). Catalysed by starch synthase: glgA (ACLV6H_07960).
* 1-alpha-D-[(1->4)-alpha-D-Glucosyl](n-1)-alpha-D-glucopyranoside <=> alpha,alpha-Trehalose. 1-alpha-D-[(1->4)-alpha-D-Glucosyl](n-1)-alpha-D-glucopyranoside + H2O <=> alpha,alpha-Trehalose + Maltodextrin (R11256, EC 3.2.1.141). Catalysed by maltooligosyltrehalose trehalohydrolase: treZ (ACLV6H_04795).
* dTMP <=> dTDP. ATP + dTMP <=> ADP + dTDP (R02094, EC 2.7.4.9). Catalysed by dTMP kinase: tmk (ACLV6H_24055).
* dTDP <=> dTTP. ATP + dTDP <=> ADP + dTTP (R02093, EC 2.7.4.6). Catalysed by nucleoside-diphosphate kinase: ndk.
* D-Fructose 6-phosphate <=> D-Glucosamine 6-phosphate. L-Glutamine + D-Fructose 6-phosphate <=> L-Glutamate + D-Glucosamine 6-phosphate (R00768, EC 2.6.1.16). Catalysed by glutamine---fructose-6-phosphate transaminase (isomerizing): glmS (ACLV6H_04755).
* (2R)-3-Sulfolactate <=> 3-Sulfopyruvate. (2R)-3-Sulfolactate + NAD+ <=> 3-Sulfopyruvate + NADH + H+ (R07136, EC 1.1.1.37). Catalysed by malate dehydrogenase: mdh.
* N-Acetylornithine <=> L-Ornithine. N-Acetylornithine + H2O <=> Acetate + L-Ornithine (R00669, EC 3.5.1.16). Catalysed by acetylornithine deacetylase: ACLV6H_04970.
* L-Tyrosine <=> 3-(4-Hydroxyphenyl)pyruvate. L-Tyrosine + 2-Oxoglutarate <=> 3-(4-Hydroxyphenyl)pyruvate + L-Glutamate (R00734, EC 2.6.1.9). Catalysed by histidinol-phosphate aminotransferase: hisC.
* Iminoaspartate <=> Quinolinate. Quinolinate + 2 H2O + Orthophosphate <=> Iminoaspartate + Glycerone phosphate (R04292, EC 2.5.1.72). Catalysed by quinolinate synthase: nadA (ACLV6H_22355).
* O-Phospho-L-homoserine <=> L-Threonine. O-Phospho-L-homoserine + H2O <=> L-Threonine + Orthophosphate (R01466, EC 4.2.3.1). Catalysed by threonine synthase: thrC (ACLV6H_11520).
* L-Ribulose 5-phosphate <=> D-Xylulose 5-phosphate (R05850, EC 5.1.3.4). Catalysed by L-ribulose-5-phosphate 4-epimerase: araD (ACLV6H_06305).
* GTP <=> (8S)-3',8-Cyclo-7,8-dihydroguanosine 5'-triphosphate. GTP + S-Adenosyl-L-methionine + Reduced acceptor <=> (8S)-3',8-Cyclo-7,8-dihydroguanosine 5'-triphosphate + 5'-Deoxyadenosine + L-Methionine + Acceptor (R09394, EC 4.1.99.22). Catalysed by GTP 3',8-cyclase: moaA (ACLV6H_00405), moaA (ACLV6H_14650).
* (8S)-3',8-Cyclo-7,8-dihydroguanosine 5'-triphosphate <=> Precursor Z. (8S)-3',8-Cyclo-7,8-dihydroguanosine 5'-triphosphate + H2O <=> Precursor Z + Diphosphate (R11372, EC 4.6.1.17). Catalysed by cyclic pyranopterin monophosphate synthase: moaC (ACLV6H_19280).
* 8-Amino-7-(carboxyamino)nonanoate <=> Dethiobiotin. 8-Amino-7-(carboxyamino)nonanoate + ATP <=> Dethiobiotin + ADP + Orthophosphate (R12934, EC 6.3.3.3). Catalysed by dethiobiotin synthetase: bioD.
* dTDP-glucose <=> dTDP-4-oxo-6-deoxy-D-glucose. dTDP-glucose <=> dTDP-4-oxo-6-deoxy-D-glucose + H2O (R06513, EC 4.2.1.46). Catalysed by dTDP-glucose 4,6-dehydratase: rfbB (ACLV6H_21030).
* L-Glutamate + L-Cysteine <=> gamma-L-Glutamyl-L-cysteine. ATP + L-Glutamate + L-Cysteine <=> ADP + Orthophosphate + gamma-L-Glutamyl-L-cysteine (R00894, EC 6.3.2.2). Catalysed by glutamate---cysteine ligase / carboxylate-amine ligase: ACLV6H_07160.
* L-Arginine <=> Agmatine. L-Arginine <=> Agmatine + CO2 (R00566, EC 4.1.1.19). Catalysed by arginine decarboxylase: speA (ACLV6H_05070).
* 3-Deoxy-D-manno-octulosonate <=> CMP-3-deoxy-D-manno-octulosonate. CTP + 3-Deoxy-D-manno-octulosonate <=> Diphosphate + CMP-3-deoxy-D-manno-octulosonate (R03351, EC 2.7.7.38). Catalysed by 3-deoxy-manno-octulosonate cytidylyltransferase (CMP-KDO synthetase): kdsB (ACLV6H_12355).
* (R)-2-Methylmalate <=> 2-Methylmaleate. (R)-2-Methylmalate <=> 2-Methylmaleate + H2O (R03896, EC 4.2.1.35). Catalysed by 3-isopropylmalate/(R)-2-methylmalate dehydratase small subunit: leuD.
* 2-Methylmaleate <=> D-erythro-3-Methylmalate. 2-Methylmaleate + H2O <=> D-erythro-3-Methylmalate (R03898, EC 4.2.1.35). Catalysed by 3-isopropylmalate/(R)-2-methylmalate dehydratase small subunit: leuD.
* (S)-1-Pyrroline-5-carboxylate <=> L-Proline. L-Proline + NAD+ <=> (S)-1-Pyrroline-5-carboxylate + NADH + H+ (R01248, EC 1.5.1.2). Catalysed by pyrroline-5-carboxylate reductase: proC.
* GMP <=> Guanosine. GMP + H2O <=> Guanosine + Orthophosphate (R01227, EC 3.1.3.5). Catalysed by 5'/3'-nucleotidase: surE, ACLV6H_23205.
* 3-Phosphonooxypyruvate <=> O-Phospho-L-serine. O-Phospho-L-serine + 2-Oxoglutarate <=> 3-Phosphonooxypyruvate + L-Glutamate (R04173, EC 2.6.1.52). Catalysed by phosphoserine aminotransferase: serC.
* L-Arogenate <=> L-Phenylalanine. L-Arogenate <=> L-Phenylalanine + H2O + CO2 (R00691, EC 4.2.1.51). Catalysed by chorismate mutase / prephenate dehydratase: pheA.
* O-Acetyl-L-serine + Hydrogen sulfide <=> L-Cysteine. O-Acetyl-L-serine + Hydrogen sulfide <=> L-Cysteine + Acetate (R00897, EC 2.5.1.47). Catalysed by cysteine synthase: cysK (ACLV6H_21355).
* Nitrite <=> Ammonia. Ammonia + 2 H2O + 6 Ferricytochrome c <=> Nitrite + 6 Ferrocytochrome c + 6 H+ (R05712, EC 1.7.2.2). Catalysed by cytochrome c nitrite reductase small subunit: nrfH (ACLV6H_13790).
* UDP-N-acetyl-alpha-D-glucosamine <=> UDP-N-acetyl-D-mannosamine (R00420, EC 5.1.3.14). Catalysed by UDP-N-acetylglucosamine 2-epimerase (non-hydrolysing): wecB (ACLV6H_15665), wecB (ACLV6H_21310).
* D-Ribose 5-phosphate <=> 5-Phospho-alpha-D-ribose 1-diphosphate. ATP + D-Ribose 5-phosphate <=> AMP + 5-Phospho-alpha-D-ribose 1-diphosphate (R01049, EC 2.7.6.1). Catalysed by ribose-phosphate pyrophosphokinase: ACLV6H_16860.
* 2-Oxoadipate <=> Glutaryl-CoA. 2-Oxoadipate + CoA + NAD+ <=> Glutaryl-CoA + CO2 + NADH + H+ (R01933, EC 1.2.1.-). Catalysed by dihydrolipoyl dehydrogenase: lpdA; 2-oxoglutarate dehydrogenase E2 component (dihydrolipoamide succinyltransferase): odhB.
* Malonyl-[acyl-carrier protein] + Hexadecanoyl-[acp] <=> 3-Oxostearoyl-[acp]. Hexadecanoyl-[acp] + Malonyl-[acyl-carrier protein] <=> 3-Oxostearoyl-[acp] + Acyl-carrier protein + CO2 (R07762, EC 2.3.1.179). Catalysed by 3-oxoacyl-[acyl-carrier-protein] synthase II: ACLV6H_03820.
* CoA <=> Acyl-carrier protein. CoA + Apo-[acyl-carrier protein] <=> Adenosine 3',5'-bisphosphate + Acyl-carrier protein (R01625, EC 2.7.8.7). Catalysed by holo-[acyl-carrier protein] synthase: acpS (ACLV6H_22150).
* Propanoyl-CoA <=> Propanoyl phosphate. Propanoyl-CoA + Orthophosphate <=> Propanoyl phosphate + CoA (R00921, EC 2.3.1.8). Catalysed by phosphate acetyltransferase: pta; putative phosphotransacetylase: pduL.
* L-Glutamate <=> L-Glutamine. L-Glutamine + H2O <=> L-Glutamate + Ammonia (R00256, EC 6.3.5.5). Catalysed by carbamoyl-phosphate synthase large subunit: carB; carbamoyl-phosphate synthase small subunit: carA.
* 2-Oxoglutarate <=> L-Glutamate. 2 L-Glutamate + NADP+ <=> L-Glutamine + 2-Oxoglutarate + NADPH + H+ (R00114, EC 1.4.1.13). Catalysed by glutamate synthase (NADPH) small chain: gltA.
* 2-Oxoglutarate <=> L-Glutamate. L-Glutamate + NAD+ + H2O <=> 2-Oxoglutarate + Ammonia + NADH + H+ (R00243, EC 1.4.1.3). Catalysed by glutamate dehydrogenase (NAD(P)+): ACLV6H_09165.
* Glycolaldehyde <=> Glycolate. Glycolaldehyde + NAD+ + H2O <=> Glycolate + NADH + H+ (R01333, EC 1.2.1.21). Catalysed by lactaldehyde dehydrogenase / glycolaldehyde dehydrogenase: aldA (ACLV6H_09070).
* Hydroxypyruvate <=> 2-Hydroxy-3-oxopropanoate (R01394, EC 5.3.1.22). Catalysed by hydroxypyruvate isomerase: ACLV6H_10805, ACLV6H_24395.
* Ammonia <=> Hydroxylamine. Ammonia + NAD+ + H2O <=> Hydroxylamine + NADH + H+ (R00143, EC 1.7.99.1). Catalysed by hydroxylamine reductase: hcp (ACLV6H_13775).
* Acetate <=> Acetyl adenylate. ATP + Acetate <=> Diphosphate + Acetyl adenylate (R00316, EC 6.2.1.1). Catalysed by acetyl-CoA synthetase: acs.
* Acetyl adenylate <=> Acetyl-CoA. Acetyl adenylate + CoA <=> AMP + Acetyl-CoA (R00236, EC 6.2.1.1). Catalysed by acetyl-CoA synthetase: acs.
* Methylglyoxal <=> Pyruvate. Methylglyoxal + NAD+ + H2O <=> Pyruvate + NADH + H+ (R00203, EC 1.2.1.22). Catalysed by lactaldehyde dehydrogenase / glycolaldehyde dehydrogenase: aldA.
* Acetyl phosphate <=> Acetate. Acetyl phosphate + H2O <=> Acetate + Orthophosphate (R00317, EC 3.6.1.7). Catalysed by acylphosphatase: ACLV6H_25605.
* Pyruvate <=> Acetyl-CoA. Pyruvate + CoA + NAD+ <=> Acetyl-CoA + CO2 + NADH + H+ (R00209, EC 1.2.1.104). Catalysed by pyruvate dehydrogenase E1 component: aceE (ACLV6H_22530); dihydrolipoyl dehydrogenase: lpdA.
* Phosphoenolpyruvate <=> Pyruvate. Nucleoside triphosphate + Pyruvate <=> NDP + Phosphoenolpyruvate (R02320, EC 2.7.1.40). Catalysed by pyruvate kinase: pyk.
* 2-Oxoglutarate <=> Succinyl-CoA. 2-Oxoglutarate + CoA + NAD+ <=> Succinyl-CoA + CO2 + NADH + H+ (R08549, EC 1.2.1.105). Catalysed by dihydrolipoyl dehydrogenase: lpdA; 2-oxoglutarate dehydrogenase E2 component (dihydrolipoamide succinyltransferase): odhB.
* L-Phenylalanine <=> 2-Phenylacetamide. L-Phenylalanine + Oxygen <=> 2-Phenylacetamide + CO2 (R00698, EC 1.11.1.21). Catalysed by catalase-peroxidase: katG (ACLV6H_27040).
* 4-Coumaryl alcohol <=> p-Hydroxyphenyl lignin (R04007, EC 1.11.1.21). Catalysed by catalase-peroxidase: katG.
* Coniferyl alcohol <=> Guaiacyl lignin (R02596, EC 1.11.1.21). Catalysed by catalase-peroxidase: katG.
* Sinapyl alcohol <=> Syringyl lignin (R03919, EC 1.11.1.21). Catalysed by catalase-peroxidase: katG.
* Itaconate <=> Itaconyl-CoA. ATP + Itaconate + CoA <=> ADP + Orthophosphate + Itaconyl-CoA (R02404, EC 6.2.1.5). Catalysed by succinyl-CoA synthetase alpha subunit: sucD; succinyl-CoA synthetase beta subunit: sucC.
* D-Fructose 6-phosphate <=> D-Fructose 1,6-bisphosphate. Diphosphate + D-Fructose 6-phosphate <=> Orthophosphate + D-Fructose 1,6-bisphosphate (R00764, EC 2.7.1.90). Catalysed by ATP-dependent phosphofructokinase / diphosphate-dependent phosphofructokinase: ACLV6H_13180.
* GDP <=> GTP. GTP + Pyruvate <=> GDP + Phosphoenolpyruvate (R00430, EC 2.7.1.40). Catalysed by pyruvate kinase: pyk.
* Guanine <=> GMP. GMP + Diphosphate <=> Guanine + 5-Phospho-alpha-D-ribose 1-diphosphate (R01229, EC 2.4.2.8). Catalysed by hypoxanthine phosphoribosyltransferase: hpt (ACLV6H_19660).
* Xanthine <=> Xanthosine 5'-phosphate. Xanthosine 5'-phosphate + Diphosphate <=> Xanthine + 5-Phospho-alpha-D-ribose 1-diphosphate (R02142, EC 2.4.2.8). Catalysed by hypoxanthine phosphoribosyltransferase: hpt.
* Xanthosine 5'-phosphate <=> Xanthosine. Xanthosine 5'-phosphate + H2O <=> Xanthosine + Orthophosphate (R02719, EC 3.1.3.5). Catalysed by 5'/3'-nucleotidase: surE, ACLV6H_23205.
* dGTP <=> dGMP. dGTP + H2O <=> dGMP + Diphosphate (R01855, EC 3.6.1.-). Catalysed by XTP/dITP diphosphohydrolase: rdgB (ACLV6H_02435).
* Deoxyguanosine <=> dGMP. dGMP + H2O <=> Deoxyguanosine + Orthophosphate (R01968, EC 3.1.3.5). Catalysed by 5'/3'-nucleotidase: surE, ACLV6H_23205.
* Tetrahydrofolate <=> 10-Formyltetrahydrofolate. L-Methionyl-tRNA + 10-Formyltetrahydrofolate <=> Tetrahydrofolate + N-Formylmethionyl-tRNA (R03940, EC 2.1.2.9). Catalysed by methionyl-tRNA formyltransferase: fmt (ACLV6H_22085).
* AMP <=> Adenine. AMP + Diphosphate <=> Adenine + 5-Phospho-alpha-D-ribose 1-diphosphate (R00190, EC 2.4.2.7). Catalysed by adenine phosphoribosyltransferase: ACLV6H_17420.
* dATP <=> dADP. dATP + Pyruvate <=> dADP + Phosphoenolpyruvate (R01138, EC 2.7.1.40). Catalysed by pyruvate kinase: pyk.
* dAMP <=> Deoxyadenosine. dAMP + H2O <=> Deoxyadenosine + Orthophosphate (R02088, EC 3.1.3.5). Catalysed by 5'/3'-nucleotidase: surE, ACLV6H_23205.
* Dimethyl sulfide <=> Dimethyl sulfoxide. Dimethyl sulfide + Menaquinone + H2O <=> Dimethyl sulfoxide + Menaquinol (R09501, EC 1.8.5.3). Catalysed by dimethyl sulfoxide reductase iron-sulfur subunit: ACLV6H_00440.
* 1-(5'-Phosphoribosyl)-5-amino-4-imidazolecarboxamide <=> 5-Amino-4-imidazolecarboxyamide. 1-(5'-Phosphoribosyl)-5-amino-4-imidazolecarboxamide + Diphosphate <=> 5-Amino-4-imidazolecarboxyamide + 5-Phospho-alpha-D-ribose 1-diphosphate (R04378, EC 2.4.2.7). Catalysed by adenine phosphoribosyltransferase: ACLV6H_17420.
* IMP <=> Hypoxanthine. IMP + Diphosphate <=> Hypoxanthine + 5-Phospho-alpha-D-ribose 1-diphosphate (R01132, EC 2.4.2.8). Catalysed by hypoxanthine phosphoribosyltransferase: hpt.
* D-Fructose 1-phosphate <=> Glycerone phosphate. D-Fructose 1-phosphate <=> Glycerone phosphate + D-Glyceraldehyde (R02568, EC 4.1.2.13). Catalysed by fructose-bisphosphate aldolase, class II: fba.
* alpha-D-Glucose <=> beta-D-Glucose (R01602, EC 5.1.3.3). Catalysed by aldose 1-epimerase: ACLV6H_09085.
* CMP <=> Cytidine. CMP + H2O <=> Cytidine + Orthophosphate (R00511, EC 3.1.3.5). Catalysed by 5'/3'-nucleotidase: surE, ACLV6H_23205.
* CDP <=> CMP. ATP + CMP <=> ADP + CDP (R00512, EC 2.7.4.25). Catalysed by CMP/dCMP kinase: cmk (ACLV6H_20970).
* dUDP <=> dUMP. ATP + dUMP <=> ADP + dUDP (R02098, EC 2.7.4.9). Catalysed by dTMP kinase: tmk.
* L-Serine <=> 5,10-Methylenetetrahydromethanopterin. L-Serine + 5,6,7,8-Tetrahydromethanopterin <=> 5,10-Methylenetetrahydromethanopterin + Glycine + H2O (R09099, EC 2.1.2.1). Catalysed by glycine hydroxymethyltransferase: glyA.
* Uroporphyrinogen I <=> Coproporphyrinogen I. Uroporphyrinogen I <=> Coproporphyrinogen I + 4 CO2 (R04972, EC 4.1.1.37). Catalysed by uroporphyrinogen decarboxylase: hemE.
* Hydroxyproline <=> L-1-Pyrroline-3-hydroxy-5-carboxylate. Hydroxyproline + NAD+ <=> L-1-Pyrroline-3-hydroxy-5-carboxylate + NADH + H+ (R03291, EC 1.5.1.2). Catalysed by pyrroline-5-carboxylate reductase: proC.
* Hydroxyproline <=> L-1-Pyrroline-3-hydroxy-5-carboxylate. Hydroxyproline + NADP+ <=> L-1-Pyrroline-3-hydroxy-5-carboxylate + NADPH + H+ (R03293, EC 1.5.1.2). Catalysed by pyrroline-5-carboxylate reductase: proC.
* UMP <=> Uridine. UMP + H2O <=> Uridine + Orthophosphate (R00963, EC 3.1.3.5). Catalysed by 5'/3'-nucleotidase: surE, ACLV6H_23205.
* UMP <=> Uracil. UMP + Diphosphate <=> Uracil + 5-Phospho-alpha-D-ribose 1-diphosphate (R00966, EC 2.4.2.9). Catalysed by uracil phosphoribosyltransferase: upp (ACLV6H_18180).
* 5-Dehydro-L-gluconate <=> D-Tagaturonate (R11772, EC 5.1.-.-). Catalysed by 5-keto-L-gluconate epimerase: ACLV6H_04700.
* L-Xylulose <=> L-Xylulose 1-phosphate. ATP + L-Xylulose <=> ADP + L-Xylulose 1-phosphate (R01902, EC 2.7.1.5). Catalysed by rhamnulokinase: ACLV6H_23640.
* L-Arabinose <=> L-Ribulose (R01761, EC 5.3.1.4). Catalysed by L-arabinose isomerase: araA (ACLV6H_06300).
* 3-Hydroxyanthranilate <=> Cinnavalininate. 2 3-Hydroxyanthranilate + 4 Oxygen <=> Cinnavalininate + 2 Superoxide + 2 Hydrogen peroxide + 2 H+ (R02670, EC 1.11.1.21). Catalysed by catalase-peroxidase: katG.
* Nicotinate D-ribonucleotide <=> Nicotinate D-ribonucleoside. Nicotinate D-ribonucleotide + H2O <=> Nicotinate D-ribonucleoside + Orthophosphate (R03346, EC 3.1.3.5). Catalysed by 5'/3'-nucleotidase: surE, ACLV6H_23205.
* dGDP <=> dGTP. dGTP + Pyruvate <=> dGDP + Phosphoenolpyruvate (R01858, EC 2.7.1.40). Catalysed by pyruvate kinase: pyk.
* dCDP <=> dCMP. ATP + dCMP <=> ADP + dCDP (R01665, EC 2.7.4.25). Catalysed by CMP/dCMP kinase: cmk.
* Indole <=> L-Tryptophan. L-Serine + Indole <=> L-Tryptophan + H2O (R00674, EC 4.2.1.20). Catalysed by tryptophan synthase alpha chain: trpA.
* O-Phospho-L-serine <=> L-Cysteine. O-Phospho-L-serine + Hydrogen sulfide <=> L-Cysteine + Orthophosphate (R07274, EC 2.5.1.47). Catalysed by cysteine synthase: cysK.
* Thymine <=> Thymidine. Thymidine + Orthophosphate <=> Thymine + 2-Deoxy-D-ribose 1-phosphate (R01570, EC 2.4.2.4). Catalysed by thymidine phosphorylase: ACLV6H_17780.
* Thymidine <=> dTMP. dTMP + H2O <=> Thymidine + Orthophosphate (R01569, EC 3.1.3.5). Catalysed by 5'/3'-nucleotidase: surE, ACLV6H_23205.
* 7,8-Diaminononanoate <=> 8-Amino-7-(carboxyamino)nonanoate. 7,8-Diaminononanoate + CO2 <=> 8-Amino-7-(carboxyamino)nonanoate (R12933, EC 6.3.3.3). Catalysed by dethiobiotin synthetase: bioD.
* Galactosylceramide <=> GM4. Galactosylceramide + N-Acetylneuraminate <=> GM4 + H2O (R04018, EC 3.2.1.18). Catalysed by sialidase-1: ACLV6H_25685.
* Propanoate <=> Propanoyl-CoA. ATP + Propanoate + CoA <=> AMP + Diphosphate + Propanoyl-CoA (R00925, EC 6.2.1.1). Catalysed by acetyl-CoA synthetase: acs.
* Propanoate <=> Propanoyl phosphate. ATP + Propanoate <=> ADP + Propanoyl phosphate (R01353, EC 2.7.2.1). Catalysed by acetate kinase: ACLV6H_08380.
* D-Tagatose 6-phosphate <=> D-Tagatose 1,6-bisphosphate. D-Tagatose 6-phosphate + ATP <=> D-Tagatose 1,6-bisphosphate + ADP (R03236, EC 2.7.1.11). Catalysed by ATP-dependent phosphofructokinase / diphosphate-dependent phosphofructokinase: ACLV6H_13180.
* Agmatine <=> N-Carbamoylputrescine. Agmatine + H2O <=> N-Carbamoylputrescine + Ammonia (R01416, EC 3.5.3.12). Catalysed by agmatine deiminase: ACLV6H_02075.
* N-Carbamoylputrescine <=> Putrescine. N-Carbamoylputrescine + H2O <=> Putrescine + CO2 + Ammonia (R01152, EC 3.5.1.53). Catalysed by N-carbamoylputrescine amidase: ACLV6H_15350.
* D-Galactose <=> D-Tagatose (R13545, EC 5.3.1.4). Catalysed by L-arabinose isomerase: araA.
* sn-Glycerol 3-phosphate <=> Glycerol. ATP + Glycerol <=> ADP + sn-Glycerol 3-phosphate (R00847, EC 2.7.1.30). Catalysed by glycerol kinase: glpK (ACLV6H_12505).
* CDP-diacylglycerol <=> Phosphatidylglycerophosphate. CDP-diacylglycerol + sn-Glycerol 3-phosphate <=> CMP + Phosphatidylglycerophosphate (R01801, EC 2.7.8.5). Catalysed by CDP-diacylglycerol---glycerol-3-phosphate 3-phosphatidyltransferase: pgsA (ACLV6H_20385).
* D-Glucose 6-phosphate <=> D-Fructose 6-phosphate (R00771, EC 5.3.1.9). Catalysed by glucose-6-phosphate isomerase: ACLV6H_14470.
* 4-Hydroxy-2-oxoglutarate <=> Glyoxylate. 4-Hydroxy-2-oxoglutarate <=> Pyruvate + Glyoxylate (R00470, EC 4.1.3.42). Catalysed by 2-dehydro-3-deoxyphosphogluconate aldolase / (4S)-4-hydroxy-2-oxoglutarate aldolase: ACLV6H_09730.
* L-Asparagine <=> L-Aspartate. ATP + L-Aspartate + L-Glutamine + H2O <=> AMP + Diphosphate + L-Asparagine + L-Glutamate (R00578, EC 6.3.5.4). Catalysed by asparagine synthase (glutamine-hydrolysing): asnB (ACLV6H_06245), asnB (ACLV6H_08110).
* ITP <=> IMP. ITP + H2O <=> IMP + Diphosphate (R00720, EC 3.6.1.66). Catalysed by XTP/dITP diphosphohydrolase: rdgB.
* ITP <=> IDP. ATP + IDP <=> ADP + ITP (R00722, EC 2.7.4.6). Catalysed by nucleoside-diphosphate kinase: ndk.
* Ethanol <=> Acetaldehyde. Ethanol + NADP+ <=> Acetaldehyde + NADPH + H+ (R00746, EC 1.1.1.2). Catalysed by alcohol/geraniol dehydrogenase (NADP+): ahr (ACLV6H_19910), ahr (ACLV6H_25090).
* D-Ribose <=> D-Ribose 5-phosphate. ATP + D-Ribose <=> ADP + D-Ribose 5-phosphate (R01051, EC 2.7.1.15). Catalysed by ribokinase: rbsK (ACLV6H_22000).
* 2-Dehydro-3-deoxy-D-xylonate <=> 2,5-Dioxopentanoate. 2-Dehydro-3-deoxy-D-xylonate <=> 2,5-Dioxopentanoate + H2O (R09186, EC 4.2.1.141). Catalysed by 2-dehydro-3-deoxy-D-arabinonate dehydratase: ACLV6H_19625.
* Deoxycytidine <=> dCMP. dCMP + H2O <=> Deoxycytidine + Orthophosphate (R01664, EC 3.1.3.5). Catalysed by 5'/3'-nucleotidase: surE, ACLV6H_23205.
* O-Acetyl-L-homoserine <=> L-Homoserine. Acetyl-CoA + L-Homoserine <=> CoA + O-Acetyl-L-homoserine (R01776, EC 2.3.1.31). Catalysed by homoserine O-acetyltransferase/O-succinyltransferase: metX.
* (S)-Lactaldehyde <=> (S)-Lactate. (S)-Lactaldehyde + NAD+ + H2O <=> (S)-Lactate + NADH + H+ (R01446, EC 1.2.1.22). Catalysed by lactaldehyde dehydrogenase / glycolaldehyde dehydrogenase: aldA.
* Nicotinamide-beta-riboside <=> Nicotinamide D-ribonucleotide. Nicotinamide D-ribonucleotide + H2O <=> Nicotinamide-beta-riboside + Orthophosphate (R02323, EC 3.1.3.5). Catalysed by 5'/3'-nucleotidase: surE, ACLV6H_23205.
* Nicotinamide D-ribonucleotide <=> NAD+. ATP + Nicotinamide D-ribonucleotide <=> Diphosphate + NAD+ (R00137, EC 2.7.7.18). Catalysed by nicotinate-nucleotide adenylyltransferase: nadD.
* L-Rhamnulose <=> L-Rhamnulose 1-phosphate. ATP + L-Rhamnulose <=> ADP + L-Rhamnulose 1-phosphate (R03014, EC 2.7.1.5). Catalysed by rhamnulokinase: ACLV6H_23640.
* Deoxyuridine <=> dUMP. dUMP + H2O <=> Deoxyuridine + Orthophosphate (R02102, EC 3.1.3.5). Catalysed by 5'/3'-nucleotidase: surE, ACLV6H_23205.
* Deoxyuridine <=> Uracil. Deoxyuridine + Orthophosphate <=> Uracil + 2-Deoxy-D-ribose 1-phosphate (R02484, EC 2.4.2.4). Catalysed by thymidine phosphorylase: ACLV6H_17780.
* beta-D-Fructose 6-phosphate <=> alpha-D-Glucose 6-phosphate. alpha-D-Glucose 6-phosphate <=> beta-D-Fructose 6-phosphate (R02740, EC 5.3.1.9). Catalysed by glucose-6-phosphate isomerase: ACLV6H_14470.
* 2-Deoxy-D-ribose 5-phosphate <=> Deoxyribose. 2-Deoxy-D-ribose 5-phosphate + ADP <=> Deoxyribose + ATP (R02750, EC 2.7.1.15). Catalysed by ribokinase: rbsK.
* XTP <=> Xanthosine 5'-phosphate. XTP + H2O <=> Xanthosine 5'-phosphate + Diphosphate (R02720, EC 3.6.1.66). Catalysed by XTP/dITP diphosphohydrolase: rdgB.
* 3'-AMP <=> Adenosine. 3'-AMP + H2O <=> Adenosine + Orthophosphate (R01562, EC 3.1.3.6). Catalysed by 5'/3'-nucleotidase: surE, ACLV6H_23205.
* 3'-UMP <=> Uridine. 3'-UMP + H2O <=> Uridine + Orthophosphate (R01877, EC 3.1.3.6). Catalysed by 5'/3'-nucleotidase: surE, ACLV6H_23205.
* Carbamate <=> Carbamoyl phosphate. ATP + Carbamate <=> ADP + Carbamoyl phosphate (R01395, EC 6.3.5.5). Catalysed by carbamoyl-phosphate synthase large subunit: carB; carbamoyl-phosphate synthase small subunit: carA.
* D-Allose 6-phosphate <=> D-Allulose 6-phosphate (R09030, EC 5.3.1.6). Catalysed by ribose 5-phosphate isomerase B: rpiB.
* L-Selenocysteine <=> L-Alanine + Hydrogen selenide. L-Selenocysteine + Reduced acceptor <=> Hydrogen selenide + L-Alanine + Acceptor (R03599, EC 4.4.1.16). Catalysed by cysteine desulfurase / selenocysteine lyase: ACLV6H_18105.
* Glutaminyl-tRNA <=> L-Glutamyl-tRNA(Gln). Glutaminyl-tRNA + L-Glutamate + Orthophosphate + ADP <=> L-Glutamyl-tRNA(Gln) + L-Glutamine + ATP + H2O (R03905, EC 6.3.5.7). Catalysed by aspartyl-tRNA(Asn)/glutamyl-tRNA(Gln) amidotransferase subunit B: gatB (ACLV6H_12560); aspartyl-tRNA(Asn)/glutamyl-tRNA(Gln) amidotransferase subunit C: gatC (ACLV6H_10285).
* 3'-CMP <=> Cytidine. 3'-CMP + H2O <=> Cytidine + Orthophosphate (R02370, EC 3.1.3.6). Catalysed by 5'/3'-nucleotidase: surE, ACLV6H_23205.
* 2-Aminoethylphosphonate <=> Phosphonoacetaldehyde. 2-Aminoethylphosphonate + Pyruvate <=> Phosphonoacetaldehyde + L-Alanine (R04152, EC 2.6.1.37). Catalysed by 2-aminoethylphosphonate-pyruvate transaminase: phnW (ACLV6H_17555).
* GM3 <=> Lactosylceramide. Lactosylceramide + N-Acetylneuraminate <=> GM3 + H2O (R03491, EC 3.2.1.18). Catalysed by sialidase-1: ACLV6H_25685.
* Guanosine 3'-phosphate <=> Guanosine. Guanosine 3'-phosphate + H2O <=> Guanosine + Orthophosphate (R02148, EC 3.1.3.6). Catalysed by 5'/3'-nucleotidase: surE, ACLV6H_23205.
* Acyl-[acyl-carrier protein] + Malonyl-[acyl-carrier protein] <=> 3-Oxoacyl-[acyl-carrier protein] + CO2 + Acyl-carrier protein (R02768, EC 2.3.1.179). Catalysed by 3-oxoacyl-[acyl-carrier-protein] synthase II: ACLV6H_03820.

Other genes on the map
* atpE (ACLV6H_14100): F-type H+-transporting ATPase subunit c [K02110]
* atpA (ACLV6H_14115): F-type H+/Na+-transporting ATPase subunit alpha [K02111; EC 7.1.2.2, 7.2.2.1]
* atpD (ACLV6H_14130): F-type H+/Na+-transporting ATPase subunit beta [K02112; EC 7.1.2.2, 7.2.2.1]
* atpH (ACLV6H_14110): F-type H+-transporting ATPase subunit delta [K02113]
* ACLV6H_14135: F0F1 ATP synthase subunit epsilon [K02114]
* atpG (ACLV6H_14125): F-type H+-transporting ATPase subunit gamma [K02115]
* ACLV6H_16660: V-type ATP synthase subunit I [K02123]

This pathway is Metabolic pathways - Crateriforma spongiae.
KEGG pathway cspn01100

Modules complete in this genome
* Lysine biosynthesis, DAP aminotransferase pathway, aspartate => lysine (M00527)
* Cysteine biosynthesis, serine => cysteine (M00021)
* Shikimate pathway, phosphoenolpyruvate + erythrose-4P => chorismate (M00022)
* Tryptophan biosynthesis, chorismate => tryptophan (M00023)
* Phenylalanine biosynthesis, chorismate => phenylpyruvate => phenylalanine (M00024)
* Histidine biosynthesis, PRPP => histidine (M00026)
* De novo purine biosynthesis, PRPP + glutamine => IMP (M00048)
* Adenine ribonucleotide biosynthesis, IMP => ADP,ATP (M00049)
* Pyrimidine ribonucleotide biosynthesis, UMP => UDP/UTP,CDP/CTP (M00052)
* Formaldehyde assimilation, ribulose monophosphate pathway (M00345)
* Citrate cycle, second carbon oxidation, 2-oxoglutarate => oxaloacetate (M00011)
* PRPP biosynthesis, ribose-5P => PRPP (M00005)
* Pentose phosphate pathway, oxidative phase, glucose-6P => ribulose-5P (M00006)
* Glycolysis (Embden-Meyerhof pathway), glucose => pyruvate (M00001)
* Pentose phosphate pathway, non-oxidative phase, fructose-6P => ribose-5P (M00007)
* Coenzyme A biosynthesis, pantothenate => CoA (M00120)
* Assimilatory sulfate reduction, sulfate => H2S (M00176)
* UDP-Gal biosynthesis, Gal => UDP-Gal (M00554)
* Pimeloyl-ACP biosynthesis, BioC-BioH pathway, malonyl-ACP => pimeloyl-ACP (M00572)
* F-type ATPase, prokaryotes and chloroplasts (M00157)
* Phosphate acetyltransferase-acetate kinase pathway, acetyl-CoA => acetate (M00579)
* Leucine biosynthesis, 2-oxoisovalerate => 2-oxoisocaproate (M00432)
* Fatty acid biosynthesis, elongation (M00083)
* Glycogen biosynthesis, glucose-1P => glycogen/starch (M00854)
* PreQ1 biosynthesis, GTP => 7-Aminomethyl-7-deazaguanine (M00988)
* GDP-Man biosynthesis, Fru-6P => GDP-Man (M01000)
